# Metabolic pathways - Legionella pneumophila 2300/99 Alcoy (serogroup 1) (part 1 of 6)
KEGG pathway lpa01100
Organism: Legionella pneumophila 2300/99 Alcoy (serogroup 1) (Prokaryotes > Bacteria > other Gammaproteobacteria > Legionella)
Projected from a reference pathway through KEGG orthologs, so not all of it need apply to this organism.
Class: Pathway map

Fatty acid biosynthesis, elongation (module M00083, complete in this genome)
Step 1: Acetyl-[acyl-carrier protein] + Malonyl-[acyl-carrier protein] <=> Acetoacetyl-[acp]. Acetyl-[acyl-carrier protein] + Malonyl-[acyl-carrier protein] <=> Acetoacetyl-[acp] + CO2 + Acyl-carrier protein (R04355, EC 2.3.1.179, 2.3.1.41). Catalysed by 3-oxoacyl-[acyl-carrier-protein] synthase I: fabFc (lpa_00575), fabFn (lpa_00576); 3-oxoacyl-[acyl-carrier-protein] synthase II: fabB (lpa_00151), fabB (lpa_02054), lpa_02821.
Step 2: Acetoacetyl-[acp] <=> (3R)-3-Hydroxybutanoyl-[acyl-carrier protein]. (3R)-3-Hydroxybutanoyl-[acyl-carrier protein] + NADP+ <=> Acetoacetyl-[acp] + NADPH + H+ (R04533, EC 1.1.1.100). Catalysed by 3-oxoacyl-[acyl-carrier protein] reductase: lpa_02052, lpa_03207.
Step 3: (3R)-3-Hydroxybutanoyl-[acyl-carrier protein] <=> But-2-enoyl-[acyl-carrier protein]. (3R)-3-Hydroxybutanoyl-[acyl-carrier protein] <=> But-2-enoyl-[acyl-carrier protein] + H2O (R04428, EC 4.2.1.59). Catalysed by 3-hydroxyacyl-[acyl-carrier-protein] dehydratase: lpa_00768.
Step 4: But-2-enoyl-[acyl-carrier protein] <=> Butyryl-[acp]. Butyryl-[acp] + NAD+ <=> But-2-enoyl-[acyl-carrier protein] + NADH + H+ (R04429, EC 1.3.1.9). Catalysed by enoyl-[acyl-carrier protein] reductase I: fabI (lpa_02680). Alternatively: Butyryl-[acp] + NADP+ <=> But-2-enoyl-[acyl-carrier protein] + NADPH + H+ (R04430, EC 1.3.1.10, 1.3.1.104). Catalysed by enoyl-[acyl-carrier protein] reductase I: fabI; enoyl-[acyl-carrier protein] reductase III: lpa_00572.
Step 5: Butyryl-[acp] + Malonyl-[acyl-carrier protein] <=> 3-Oxohexanoyl-[acp]. Butyryl-[acp] + Malonyl-[acyl-carrier protein] <=> 3-Oxohexanoyl-[acp] + CO2 + Acyl-carrier protein (R04952, EC 2.3.1.179, 2.3.1.41). Catalysed by 3-oxoacyl-[acyl-carrier-protein] synthase I: fabFc, fabFn; 3-oxoacyl-[acyl-carrier-protein] synthase II: fabB, lpa_02821.
Step 6: 3-Oxohexanoyl-[acp] <=> (3R)-3-Hydroxyhexanoyl-[acyl-carrier protein]. (3R)-3-Hydroxyhexanoyl-[acyl-carrier protein] + NADP+ <=> 3-Oxohexanoyl-[acp] + NADPH + H+ (R04953, EC 1.1.1.100). Catalysed by 3-oxoacyl-[acyl-carrier protein] reductase: lpa_02052, lpa_03207.
Step 7: (3R)-3-Hydroxyhexanoyl-[acyl-carrier protein] <=> trans-Hex-2-enoyl-[acp]. (3R)-3-Hydroxyhexanoyl-[acyl-carrier protein] <=> trans-Hex-2-enoyl-[acp] + H2O (R04954, EC 4.2.1.59). Catalysed by 3-hydroxyacyl-[acyl-carrier-protein] dehydratase: lpa_00768.
Step 8: trans-Hex-2-enoyl-[acp] <=> Hexanoyl-[acp]. Hexanoyl-[acp] + NAD+ <=> trans-Hex-2-enoyl-[acp] + NADH + H+ (R04955, EC 1.3.1.9). Catalysed by enoyl-[acyl-carrier protein] reductase I: fabI. Alternatively: Hexanoyl-[acp] + NADP+ <=> trans-Hex-2-enoyl-[acp] + NADPH + H+ (R04956, EC 1.3.1.10, 1.3.1.104). Catalysed by enoyl-[acyl-carrier protein] reductase I: fabI; enoyl-[acyl-carrier protein] reductase III: lpa_00572.
Step 9: Hexanoyl-[acp] + Malonyl-[acyl-carrier protein] <=> 3-Oxooctanoyl-[acp]. Hexanoyl-[acp] + Malonyl-[acyl-carrier protein] <=> 3-Oxooctanoyl-[acp] + CO2 + Acyl-carrier protein (R04957, EC 2.3.1.179, 2.3.1.41). Catalysed by 3-oxoacyl-[acyl-carrier-protein] synthase I: fabFc, fabFn; 3-oxoacyl-[acyl-carrier-protein] synthase II: fabB, lpa_02821.
Step 10: 3-Oxooctanoyl-[acp] <=> (3R)-3-Hydroxyoctanoyl-[acyl-carrier protein]. (3R)-3-Hydroxyoctanoyl-[acyl-carrier protein] + NADP+ <=> 3-Oxooctanoyl-[acp] + NADPH + H+ (R04536, EC 1.1.1.100). Catalysed by 3-oxoacyl-[acyl-carrier protein] reductase: lpa_02052, lpa_03207.
Step 11: (3R)-3-Hydroxyoctanoyl-[acyl-carrier protein] <=> trans-Oct-2-enoyl-[acp]. (3R)-3-Hydroxyoctanoyl-[acyl-carrier protein] <=> trans-Oct-2-enoyl-[acp] + H2O (R04537, EC 4.2.1.59). Catalysed by 3-hydroxyacyl-[acyl-carrier-protein] dehydratase: lpa_00768.
Step 12: trans-Oct-2-enoyl-[acp] <=> Octanoyl-[acp]. Octanoyl-[acp] + NAD+ <=> trans-Oct-2-enoyl-[acp] + NADH + H+ (R04958, EC 1.3.1.9). Catalysed by enoyl-[acyl-carrier protein] reductase I: fabI. Alternatively: Octanoyl-[acp] + NADP+ <=> trans-Oct-2-enoyl-[acp] + NADPH + H+ (R04959, EC 1.3.1.10, 1.3.1.104). Catalysed by enoyl-[acyl-carrier protein] reductase I: fabI; enoyl-[acyl-carrier protein] reductase III: lpa_00572.
Step 13: Octanoyl-[acp] + Malonyl-[acyl-carrier protein] <=> 3-Oxodecanoyl-[acp]. Octanoyl-[acp] + Malonyl-[acyl-carrier protein] <=> 3-Oxodecanoyl-[acp] + CO2 + Acyl-carrier protein (R04960, EC 2.3.1.179, 2.3.1.41). Catalysed by 3-oxoacyl-[acyl-carrier-protein] synthase I: fabFc, fabFn; 3-oxoacyl-[acyl-carrier-protein] synthase II: fabB, lpa_02821.
Step 14: 3-Oxodecanoyl-[acp] <=> (3R)-3-Hydroxydecanoyl-[acyl-carrier protein]. (3R)-3-Hydroxydecanoyl-[acyl-carrier protein] + NADP+ <=> 3-Oxodecanoyl-[acp] + NADPH (R04534, EC 1.1.1.100). Catalysed by 3-oxoacyl-[acyl-carrier protein] reductase: lpa_02052, lpa_03207.
Step 15: (3R)-3-Hydroxydecanoyl-[acyl-carrier protein] <=> trans-Dec-2-enoyl-[acp]. (3R)-3-Hydroxydecanoyl-[acyl-carrier protein] <=> trans-Dec-2-enoyl-[acp] + H2O (R04535, EC 4.2.1.59). Catalysed by 3-hydroxyacyl-[acyl-carrier-protein] dehydratase: lpa_00768.
Step 16: trans-Dec-2-enoyl-[acp] <=> Decanoyl-[acp]. Decanoyl-[acp] + NAD+ <=> trans-Dec-2-enoyl-[acp] + NADH + H+ (R04961, EC 1.3.1.9). Catalysed by enoyl-[acyl-carrier protein] reductase I: fabI. Alternatively: Decanoyl-[acp] + NADP+ <=> trans-Dec-2-enoyl-[acp] + NADPH + H+ (R04962, EC 1.3.1.10, 1.3.1.104). Catalysed by enoyl-[acyl-carrier protein] reductase I: fabI; enoyl-[acyl-carrier protein] reductase III: lpa_00572.
Step 17: Decanoyl-[acp] + Malonyl-[acyl-carrier protein] <=> 3-Oxododecanoyl-[acp]. Decanoyl-[acp] + Malonyl-[acyl-carrier protein] <=> 3-Oxododecanoyl-[acp] + CO2 + Acyl-carrier protein (R04963, EC 2.3.1.179, 2.3.1.41). Catalysed by 3-oxoacyl-[acyl-carrier-protein] synthase I: fabFc, fabFn; 3-oxoacyl-[acyl-carrier-protein] synthase II: fabB, lpa_02821.
Step 18: 3-Oxododecanoyl-[acp] <=> (3R)-3-Hydroxydodecanoyl-[acyl-carrier protein]. (3R)-3-Hydroxydodecanoyl-[acyl-carrier protein] + NADP+ <=> 3-Oxododecanoyl-[acp] + NADPH + H+ (R04964, EC 1.1.1.100). Catalysed by 3-oxoacyl-[acyl-carrier protein] reductase: lpa_02052, lpa_03207.
Step 19: (3R)-3-Hydroxydodecanoyl-[acyl-carrier protein] <=> trans-Dodec-2-enoyl-[acp]. (3R)-3-Hydroxydodecanoyl-[acyl-carrier protein] <=> trans-Dodec-2-enoyl-[acp] + H2O (R04965, EC 4.2.1.59). Catalysed by 3-hydroxyacyl-[acyl-carrier-protein] dehydratase: lpa_00768.
Step 20: trans-Dodec-2-enoyl-[acp] <=> Dodecanoyl-[acyl-carrier protein]. Dodecanoyl-[acyl-carrier protein] + NAD+ <=> trans-Dodec-2-enoyl-[acp] + NADH + H+ (R04724, EC 1.3.1.9). Catalysed by enoyl-[acyl-carrier protein] reductase I: fabI. Alternatively: Dodecanoyl-[acyl-carrier protein] + NADP+ <=> trans-Dodec-2-enoyl-[acp] + NADPH + H+ (R04725, EC 1.3.1.10, 1.3.1.104). Catalysed by enoyl-[acyl-carrier protein] reductase I: fabI; enoyl-[acyl-carrier protein] reductase III: lpa_00572.
Step 21: Dodecanoyl-[acyl-carrier protein] + Malonyl-[acyl-carrier protein] <=> 3-Oxotetradecanoyl-[acp]. Dodecanoyl-[acyl-carrier protein] + Malonyl-[acyl-carrier protein] <=> 3-Oxotetradecanoyl-[acp] + CO2 + Acyl-carrier protein (R04726, EC 2.3.1.179, 2.3.1.41). Catalysed by 3-oxoacyl-[acyl-carrier-protein] synthase I: fabFc, fabFn; 3-oxoacyl-[acyl-carrier-protein] synthase II: fabB, lpa_02821.
Step 22: 3-Oxotetradecanoyl-[acp] <=> (3R)-3-Hydroxytetradecanoyl-[acyl-carrier protein]. (3R)-3-Hydroxytetradecanoyl-[acyl-carrier protein] + NADP+ <=> 3-Oxotetradecanoyl-[acp] + NADPH + H+ (R04566, EC 1.1.1.100). Catalysed by 3-oxoacyl-[acyl-carrier protein] reductase: lpa_02052, lpa_03207.
Step 23: (3R)-3-Hydroxytetradecanoyl-[acyl-carrier protein] <=> trans-Tetradec-2-enoyl-[acp]. (3R)-3-Hydroxytetradecanoyl-[acyl-carrier protein] <=> trans-Tetradec-2-enoyl-[acp] + H2O (R04568, EC 4.2.1.59). Catalysed by 3-hydroxyacyl-[acyl-carrier-protein] dehydratase: lpa_00768.
Step 24: trans-Tetradec-2-enoyl-[acp] <=> Tetradecanoyl-[acp]. Tetradecanoyl-[acp] + NAD+ <=> trans-Tetradec-2-enoyl-[acp] + NADH + H+ (R04966, EC 1.3.1.9). Catalysed by enoyl-[acyl-carrier protein] reductase I: fabI. Alternatively: Tetradecanoyl-[acp] + NADP+ <=> trans-Tetradec-2-enoyl-[acp] + NADPH + H+ (R04967, EC 1.3.1.10, 1.3.1.104). Catalysed by enoyl-[acyl-carrier protein] reductase I: fabI; enoyl-[acyl-carrier protein] reductase III: lpa_00572.
Step 25: Tetradecanoyl-[acp] + Malonyl-[acyl-carrier protein] <=> 3-Oxohexadecanoyl-[acp]. Tetradecanoyl-[acp] + Malonyl-[acyl-carrier protein] <=> 3-Oxohexadecanoyl-[acp] + CO2 + Acyl-carrier protein (R04968, EC 2.3.1.179, 2.3.1.41). Catalysed by 3-oxoacyl-[acyl-carrier-protein] synthase I: fabFc, fabFn; 3-oxoacyl-[acyl-carrier-protein] synthase II: fabB, lpa_02821.
Step 26: 3-Oxohexadecanoyl-[acp] <=> (3R)-3-Hydroxypalmitoyl-[acyl-carrier protein]. (3R)-3-Hydroxypalmitoyl-[acyl-carrier protein] + NADP+ <=> 3-Oxohexadecanoyl-[acp] + NADPH + H+ (R04543, EC 1.1.1.100). Catalysed by 3-oxoacyl-[acyl-carrier protein] reductase: lpa_02052, lpa_03207.
Step 27: (3R)-3-Hydroxypalmitoyl-[acyl-carrier protein] <=> trans-Hexadec-2-enoyl-[acp]. (3R)-3-Hydroxypalmitoyl-[acyl-carrier protein] <=> trans-Hexadec-2-enoyl-[acp] + H2O (R04544, EC 4.2.1.59). Catalysed by 3-hydroxyacyl-[acyl-carrier-protein] dehydratase: lpa_00768.
Step 28: trans-Hexadec-2-enoyl-[acp] <=> Hexadecanoyl-[acp]. Hexadecanoyl-[acp] + NAD+ <=> trans-Hexadec-2-enoyl-[acp] + NADH + H+ (R04969, EC 1.3.1.9). Catalysed by enoyl-[acyl-carrier protein] reductase I: fabI. Alternatively: Hexadecanoyl-[acp] + NADP+ <=> trans-Hexadec-2-enoyl-[acp] + NADPH + H+ (R04970, EC 1.3.1.10, 1.3.1.104). Catalysed by enoyl-[acyl-carrier protein] reductase I: fabI; enoyl-[acyl-carrier protein] reductase III: lpa_00572.

beta-Oxidation (module M00087, complete in this genome)
Step 1: Palmitoyl-CoA <=> trans-Hexadec-2-enoyl-CoA. Palmitoyl-CoA + FAD <=> trans-Hexadec-2-enoyl-CoA + FADH2 (R01279, EC 1.3.99.-). Catalysed by acyl-CoA dehydrogenase: caiA (lpa_00506), yafH (lpa_02501).
Step 2: trans-Hexadec-2-enoyl-CoA <=> (S)-3-Hydroxyhexadecanoyl-CoA. (S)-3-Hydroxyhexadecanoyl-CoA <=> trans-Hexadec-2-enoyl-CoA + H2O (R04738, EC 4.2.1.17). Catalysed by 3-hydroxyacyl-CoA dehydrogenase / enoyl-CoA hydratase / 3-hydroxybutyryl-CoA epimerase: yfcX (lpa_02315).
Step 3: (S)-3-Hydroxyhexadecanoyl-CoA <=> 3-Oxopalmitoyl-CoA. (S)-3-Hydroxyhexadecanoyl-CoA + NAD+ <=> 3-Oxopalmitoyl-CoA + NADH + H+ (R04737, EC 1.1.1.35). Catalysed by 3-hydroxyacyl-CoA dehydrogenase / enoyl-CoA hydratase / 3-hydroxybutyryl-CoA epimerase: yfcX; 3-hydroxyacyl-CoA dehydrogenase: lpa_01996.
Step 4: 3-Oxopalmitoyl-CoA <=> Tetradecanoyl-CoA + Acetyl-CoA. Tetradecanoyl-CoA + Acetyl-CoA <=> CoA + 3-Oxopalmitoyl-CoA (R03991, EC 2.3.1.16). Catalysed by acetyl-CoA acyltransferase: lpa_01997.
Step 5: Tetradecanoyl-CoA <=> trans-Tetradec-2-enoyl-CoA. Tetradecanoyl-CoA + FAD <=> trans-Tetradec-2-enoyl-CoA + FADH2 (R03990, EC 1.3.99.-). Catalysed by acyl-CoA dehydrogenase: caiA, yafH.
Step 6: trans-Tetradec-2-enoyl-CoA <=> (S)-3-Hydroxytetradecanoyl-CoA. (S)-3-Hydroxytetradecanoyl-CoA <=> trans-Tetradec-2-enoyl-CoA + H2O (R04740, EC 4.2.1.17). Catalysed by 3-hydroxyacyl-CoA dehydrogenase / enoyl-CoA hydratase / 3-hydroxybutyryl-CoA epimerase: yfcX.
Step 7: (S)-3-Hydroxytetradecanoyl-CoA <=> 3-Oxotetradecanoyl-CoA. (S)-3-Hydroxytetradecanoyl-CoA + NAD+ <=> 3-Oxotetradecanoyl-CoA + NADH (R04739, EC 1.1.1.35). Catalysed by 3-hydroxyacyl-CoA dehydrogenase / enoyl-CoA hydratase / 3-hydroxybutyryl-CoA epimerase: yfcX; 3-hydroxyacyl-CoA dehydrogenase: lpa_01996.
Step 8: 3-Oxotetradecanoyl-CoA <=> Lauroyl-CoA + Acetyl-CoA. Lauroyl-CoA + Acetyl-CoA <=> CoA + 3-Oxotetradecanoyl-CoA (R03858, EC 2.3.1.16). Catalysed by acetyl-CoA acyltransferase: lpa_01997.
Step 9: Lauroyl-CoA <=> 2-trans-Dodecenoyl-CoA. Lauroyl-CoA + FAD <=> 2-trans-Dodecenoyl-CoA + FADH2 (R03857, EC 1.3.99.-). Catalysed by acyl-CoA dehydrogenase: caiA, yafH.
Step 10: 2-trans-Dodecenoyl-CoA <=> (S)-3-Hydroxydodecanoyl-CoA. (S)-3-Hydroxydodecanoyl-CoA <=> 2-trans-Dodecenoyl-CoA + H2O (R04170, EC 4.2.1.17). Catalysed by 3-hydroxyacyl-CoA dehydrogenase / enoyl-CoA hydratase / 3-hydroxybutyryl-CoA epimerase: yfcX.
Step 11: (S)-3-Hydroxydodecanoyl-CoA <=> 3-Oxododecanoyl-CoA. (S)-3-Hydroxydodecanoyl-CoA + NAD+ <=> 3-Oxododecanoyl-CoA + NADH + H+ (R04741, EC 1.1.1.35). Catalysed by 3-hydroxyacyl-CoA dehydrogenase / enoyl-CoA hydratase / 3-hydroxybutyryl-CoA epimerase: yfcX; 3-hydroxyacyl-CoA dehydrogenase: lpa_01996.
Step 12: 3-Oxododecanoyl-CoA <=> Decanoyl-CoA + Acetyl-CoA. Decanoyl-CoA + Acetyl-CoA <=> CoA + 3-Oxododecanoyl-CoA (R04742, EC 2.3.1.16). Catalysed by acetyl-CoA acyltransferase: lpa_01997.
Step 13: Decanoyl-CoA <=> trans-Dec-2-enoyl-CoA. Decanoyl-CoA + FAD <=> trans-Dec-2-enoyl-CoA + FADH2 (R04754, EC 1.3.99.-). Catalysed by acyl-CoA dehydrogenase: caiA, yafH.
Step 14: trans-Dec-2-enoyl-CoA <=> (S)-Hydroxydecanoyl-CoA. (S)-Hydroxydecanoyl-CoA <=> trans-Dec-2-enoyl-CoA + H2O (R04744, EC 4.2.1.17). Catalysed by 3-hydroxyacyl-CoA dehydrogenase / enoyl-CoA hydratase / 3-hydroxybutyryl-CoA epimerase: yfcX.
Step 15: (S)-Hydroxydecanoyl-CoA <=> 3-Oxodecanoyl-CoA. (S)-Hydroxydecanoyl-CoA + NAD+ <=> 3-Oxodecanoyl-CoA + NADH + H+ (R04743, EC 1.1.1.35). Catalysed by 3-hydroxyacyl-CoA dehydrogenase: lpa_01996.
Step 16: 3-Oxodecanoyl-CoA <=> Octanoyl-CoA + Acetyl-CoA. Octanoyl-CoA + Acetyl-CoA <=> CoA + 3-Oxodecanoyl-CoA (R03778, EC 2.3.1.16). Catalysed by acetyl-CoA acyltransferase: lpa_01997.
Step 17: Octanoyl-CoA <=> trans-Oct-2-enoyl-CoA. Octanoyl-CoA + FAD <=> trans-Oct-2-enoyl-CoA + FADH2 (R03777, EC 1.3.99.-). Catalysed by acyl-CoA dehydrogenase: caiA, yafH.
Step 18: trans-Oct-2-enoyl-CoA <=> (S)-3-Hydroxyoctanoyl-CoA. (S)-3-Hydroxyoctanoyl-CoA <=> trans-Oct-2-enoyl-CoA + H2O (R04746, EC 4.2.1.17). Catalysed by 3-hydroxyacyl-CoA dehydrogenase / enoyl-CoA hydratase / 3-hydroxybutyryl-CoA epimerase: yfcX.
Step 19: (S)-3-Hydroxyoctanoyl-CoA <=> 3-Oxooctanoyl-CoA. (S)-3-Hydroxyoctanoyl-CoA + NAD+ <=> 3-Oxooctanoyl-CoA + NADH + H+ (R04745, EC 1.1.1.35). Catalysed by 3-hydroxyacyl-CoA dehydrogenase / enoyl-CoA hydratase / 3-hydroxybutyryl-CoA epimerase: yfcX; 3-hydroxyacyl-CoA dehydrogenase: lpa_01996.
Step 20: 3-Oxooctanoyl-CoA <=> Hexanoyl-CoA + Acetyl-CoA. Hexanoyl-CoA + Acetyl-CoA <=> CoA + 3-Oxooctanoyl-CoA (R04747, EC 2.3.1.16). Catalysed by acetyl-CoA acyltransferase: lpa_01997.
Step 21: Hexanoyl-CoA <=> trans-Hex-2-enoyl-CoA. Hexanoyl-CoA + FAD <=> trans-Hex-2-enoyl-CoA + FADH2 (R04751, EC 1.3.99.-). Catalysed by acyl-CoA dehydrogenase: caiA, yafH.
Step 22: trans-Hex-2-enoyl-CoA <=> (S)-Hydroxyhexanoyl-CoA. (S)-Hydroxyhexanoyl-CoA <=> trans-Hex-2-enoyl-CoA + H2O (R04749, EC 4.2.1.17). Catalysed by 3-hydroxyacyl-CoA dehydrogenase / enoyl-CoA hydratase / 3-hydroxybutyryl-CoA epimerase: yfcX.
Step 23: (S)-Hydroxyhexanoyl-CoA <=> 3-Oxohexanoyl-CoA. (S)-Hydroxyhexanoyl-CoA + NAD+ <=> 3-Oxohexanoyl-CoA + NADH + H+ (R04748, EC 1.1.1.35). Catalysed by 3-hydroxyacyl-CoA dehydrogenase / enoyl-CoA hydratase / 3-hydroxybutyryl-CoA epimerase: yfcX; 3-hydroxyacyl-CoA dehydrogenase: lpa_01996.
Step 24: 3-Oxohexanoyl-CoA <=> Butanoyl-CoA + Acetyl-CoA. Acetyl-CoA + Butanoyl-CoA <=> CoA + 3-Oxohexanoyl-CoA (R01177, EC 2.3.1.16, 2.3.1.9). Catalysed by acetyl-CoA C-acetyltransferase: lpa_02316, paaJ (lpa_02637); acetyl-CoA acyltransferase: lpa_01997.
Step 25: Butanoyl-CoA <=> Crotonoyl-CoA. Butanoyl-CoA + FAD <=> FADH2 + Crotonoyl-CoA (R01175, EC 1.3.99.-). Catalysed by acyl-CoA dehydrogenase: caiA, yafH.
Step 26: Crotonoyl-CoA <=> (S)-3-Hydroxybutanoyl-CoA. (S)-3-Hydroxybutanoyl-CoA <=> Crotonoyl-CoA + H2O (R03026, EC 4.2.1.150, 4.2.1.17). Catalysed by short-chain-enoyl-CoA hydratase: lpa_01312; 3-hydroxyacyl-CoA dehydrogenase / enoyl-CoA hydratase / 3-hydroxybutyryl-CoA epimerase: yfcX.
Step 27: (S)-3-Hydroxybutanoyl-CoA <=> Acetoacetyl-CoA. (S)-3-Hydroxybutanoyl-CoA + NAD+ <=> Acetoacetyl-CoA + NADH + H+ (R01975, EC 1.1.1.35). Catalysed by 3-hydroxyacyl-CoA dehydrogenase / enoyl-CoA hydratase / 3-hydroxybutyryl-CoA epimerase: yfcX; 3-hydroxyacyl-CoA dehydrogenase: lpa_01996.
Step 28: Acetoacetyl-CoA <=> Acetyl-CoA. 2 Acetyl-CoA <=> CoA + Acetoacetyl-CoA (R00238, EC 2.3.1.16, 2.3.1.9). Catalysed by acetyl-CoA C-acetyltransferase: lpa_02316, paaJ; acetyl-CoA acyltransferase: lpa_01997.

Citrate cycle (TCA cycle, Krebs cycle) (module M00009, complete in this genome)
Step 1: Acetyl-CoA + Oxaloacetate <=> Citrate. Citrate + CoA <=> Acetyl-CoA + H2O + Oxaloacetate (R00351, EC 2.3.3.1, 2.3.3.5). Catalysed by citrate synthase: gltA (lpa_02078); 2-methylcitrate synthase: gltA (lpa_02226).
Step 2: Citrate <=> Isocitrate. Citrate <=> cis-Aconitate + H2O (R01325, EC 4.2.1.3). Catalysed by aconitate hydratase: acnA (lpa_02440). Then: Isocitrate <=> cis-Aconitate + H2O (R01900, EC 4.2.1.3). Catalysed by aconitate hydratase: acnA. Alternatively: Citrate <=> Isocitrate (R01324, EC 4.2.1.3). Catalysed by aconitate hydratase: acnA.
Step 3: Isocitrate <=> 2-Oxoglutarate. Isocitrate + NADP+ <=> Oxalosuccinate + NADPH + H+ (R01899, EC 1.1.1.42). Catalysed by isocitrate dehydrogenase: icd (lpa_01245). Then: Oxalosuccinate <=> 2-Oxoglutarate + CO2 (R00268, EC 1.1.1.42). Catalysed by isocitrate dehydrogenase: icd. Alternatively: Isocitrate + NADP+ <=> 2-Oxoglutarate + CO2 + NADPH + H+ (R00267, EC 1.1.1.42). Catalysed by isocitrate dehydrogenase: icd.
Step 4: 2-Oxoglutarate + Enzyme N6-(lipoyl)lysine => [Dihydrolipoyllysine-residue succinyltransferase] S-succinyldihydrolipoyllysine. 2-Oxoglutarate + Thiamin diphosphate <=> 3-Carboxy-1-hydroxypropyl-ThPP + CO2 (R00621, EC 1.2.4.2). Catalysed by 2-oxoglutarate dehydrogenase E1 component: sucA (lpa_00850). Then: 3-Carboxy-1-hydroxypropyl-ThPP + Enzyme N6-(lipoyl)lysine <=> [Dihydrolipoyllysine-residue succinyltransferase] S-succinyldihydrolipoyllysine + Thiamin diphosphate (R03316, EC 1.2.4.2). Catalysed by 2-oxoglutarate dehydrogenase E1 component: sucA. Alternatively: 2-Oxoglutarate + Enzyme N6-(lipoyl)lysine <=> [Dihydrolipoyllysine-residue succinyltransferase] S-succinyldihydrolipoyllysine + CO2 (R01700, EC 1.2.4.2). Catalysed by 2-oxoglutarate dehydrogenase E1 component: sucA.
Step 5: [Dihydrolipoyllysine-residue succinyltransferase] S-succinyldihydrolipoyllysine => Succinyl-CoA + Enzyme N6-(dihydrolipoyl)lysine. Succinyl-CoA + Enzyme N6-(dihydrolipoyl)lysine <=> CoA + [Dihydrolipoyllysine-residue succinyltransferase] S-succinyldihydrolipoyllysine (R02570, EC 2.3.1.61). Catalysed by 2-oxoglutarate dehydrogenase E2 component (dihydrolipoamide succinyltransferase): lpa_00851.
Step 6: Enzyme N6-(dihydrolipoyl)lysine <=> Enzyme N6-(lipoyl)lysine. Enzyme N6-(dihydrolipoyl)lysine + NAD+ <=> Enzyme N6-(lipoyl)lysine + NADH + H+ (R07618, EC 1.8.1.4). Catalysed by dihydrolipoyl dehydrogenase: lpdA (lpa_02193).
  Alternative to steps 4-5: 2-Oxoglutarate <=> Succinyl-CoA. 2 Reduced ferredoxin + Succinyl-CoA + CO2 + 2 H+ <=> 2 Oxidized ferredoxin + 2-Oxoglutarate + CoA (R01197, EC 1.2.7.11, 1.2.7.3). Catalysed by 2-oxoglutarate/2-oxoacid ferredoxin oxidoreductase subunit alpha: porA (lpa_01426); 2-oxoglutarate/2-oxoacid ferredoxin oxidoreductase subunit beta: lpa_01427.
Step 7: Succinyl-CoA <=> Succinate. ATP + Succinate + CoA <=> ADP + Orthophosphate + Succinyl-CoA (R00405, EC 6.2.1.5). Catalysed by succinyl-CoA synthetase alpha subunit: sucD (lpa_00853); succinyl-CoA synthetase beta subunit: sucC (lpa_00852).
Step 8: Succinate <=> Fumarate. Quinone + Succinate <=> Hydroquinone + Fumarate (R02164, EC 1.3.5.1). Catalysed by succinate dehydrogenase flavoprotein subunit: sdhA (lpa_00848); succinate dehydrogenase iron-sulfur subunit: frdB (lpa_00849); succinate dehydrogenase cytochrome b subunit: lpa_00845; succinate dehydrogenase membrane anchor subunit: lpa_00846.
Step 9: Fumarate <=> (S)-Malate. (S)-Malate <=> Fumarate + H2O (R01082, EC 4.2.1.2). Catalysed by fumarate hydratase, class II: fumC (lpa_04294).
Step 10: (S)-Malate <=> Oxaloacetate. (S)-Malate + NAD+ <=> Oxaloacetate + NADH + H+ (R00342, EC 1.1.1.37). Catalysed by malate dehydrogenase: mdh (lpa_03369).

Histidine biosynthesis, PRPP => histidine (module M00026, complete in this genome)
Step 1: 5-Phospho-alpha-D-ribose 1-diphosphate <=> 1-(5-Phospho-D-ribosyl)-ATP. 1-(5-Phospho-D-ribosyl)-ATP + Diphosphate <=> ATP + 5-Phospho-alpha-D-ribose 1-diphosphate (R01071, EC 2.4.2.17). Catalysed by ATP phosphoribosyltransferase: hisG (lpa_01858).
Step 2: 1-(5-Phospho-D-ribosyl)-ATP <=> Phosphoribosyl-AMP. 1-(5-Phospho-D-ribosyl)-ATP + H2O <=> Phosphoribosyl-AMP + Diphosphate (R04035, EC 3.6.1.31). Catalysed by phosphoribosyl-AMP cyclohydrolase / phosphoribosyl-ATP pyrophosphohydrolase: lpa_01851.
Step 3: Phosphoribosyl-AMP <=> 5-(5-Phospho-D-ribosylaminoformimino)-1-(5-phosphoribosyl)-imidazole-4-carboxamide. Phosphoribosyl-AMP + H2O <=> 5-(5-Phospho-D-ribosylaminoformimino)-1-(5-phosphoribosyl)-imidazole-4-carboxamide (R04037, EC 3.5.4.19). Catalysed by phosphoribosyl-AMP cyclohydrolase / phosphoribosyl-ATP pyrophosphohydrolase: lpa_01851.
Step 4: 5-(5-Phospho-D-ribosylaminoformimino)-1-(5-phosphoribosyl)-imidazole-4-carboxamide <=> N-(5'-Phospho-D-1'-ribulosylformimino)-5-amino-1-(5''-phospho-D-ribosyl)-4-imidazolecarboxamide (R04640, EC 5.3.1.16). Catalysed by phosphoribosylformimino-5-aminoimidazole carboxamide ribotide isomerase: hisA (lpa_01853).
Step 5: N-(5'-Phospho-D-1'-ribulosylformimino)-5-amino-1-(5''-phospho-D-ribosyl)-4-imidazolecarboxamide <=> D-erythro-1-(Imidazol-4-yl)glycerol 3-phosphate. N-(5'-Phospho-D-1'-ribulosylformimino)-5-amino-1-(5''-phospho-D-ribosyl)-4-imidazolecarboxamide + L-Glutamine <=> D-erythro-1-(Imidazol-4-yl)glycerol 3-phosphate + 1-(5'-Phosphoribosyl)-5-amino-4-imidazolecarboxamide + L-Glutamate (R04558, EC 4.3.2.10). Catalysed by imidazole glycerol-phosphate synthase subunit HisF: hisF (lpa_01156), hisF (lpa_01852); imidazole glycerol-phosphate synthase subunit HisH: hisH (lpa_01157), hisH (lpa_01854).
Step 6: D-erythro-1-(Imidazol-4-yl)glycerol 3-phosphate <=> 3-(Imidazol-4-yl)-2-oxopropyl phosphate. D-erythro-1-(Imidazol-4-yl)glycerol 3-phosphate <=> 3-(Imidazol-4-yl)-2-oxopropyl phosphate + H2O (R03457, EC 4.2.1.19). Catalysed by imidazoleglycerol-phosphate dehydratase / histidinol-phosphatase: hisB (lpa_01855).
Step 7: 3-(Imidazol-4-yl)-2-oxopropyl phosphate <=> L-Histidinol phosphate. L-Histidinol phosphate + 2-Oxoglutarate <=> 3-(Imidazol-4-yl)-2-oxopropyl phosphate + L-Glutamate (R03243, EC 2.6.1.9). Catalysed by histidinol-phosphate aminotransferase: hisC (lpa_01856), hisC (lpa_02915).
Step 8: L-Histidinol phosphate <=> L-Histidinol. L-Histidinol phosphate + H2O <=> L-Histidinol + Orthophosphate (R03013, EC 3.1.3.15). Catalysed by imidazoleglycerol-phosphate dehydratase / histidinol-phosphatase: hisB.
Step 9: L-Histidinol <=> L-Histidinal. L-Histidinol + NAD+ <=> L-Histidinal + NADH + H+ (R03012, EC 1.1.1.23). Catalysed by histidinol dehydrogenase: hisD (lpa_01857).
Step 10: L-Histidinal <=> L-Histidine. L-Histidinal + H2O + NAD+ <=> L-Histidine + NADH + H+ (R01163, EC 1.1.1.23). Catalysed by histidinol dehydrogenase: hisD.

Glycolysis (Embden-Meyerhof pathway), glucose => pyruvate (module M00001, complete in this genome)
Step 1: alpha-D-Glucose <=> alpha-D-Glucose 6-phosphate. ATP + alpha-D-Glucose <=> ADP + alpha-D-Glucose 6-phosphate (R01786, EC 2.7.1.2). Catalysed by glucokinase: glk (lpa_00654).
Step 2: alpha-D-Glucose 6-phosphate <=> D-Fructose 6-phosphate (R13199, EC 5.3.1.9). Catalysed by glucose-6-phosphate isomerase: pgi (lpa_01167).
Step 3: D-Fructose 6-phosphate <=> D-Fructose 1,6-bisphosphate. ATP + D-Fructose 6-phosphate <=> ADP + D-Fructose 1,6-bisphosphate (R00756, EC 2.7.1.11). Catalysed by ATP-dependent phosphofructokinase / diphosphate-dependent phosphofructokinase: pfkA (lpa_02768).
Step 4: D-Fructose 1,6-bisphosphate <=> Glycerone phosphate + D-Glyceraldehyde 3-phosphate (R01068, EC 4.1.2.13). Catalysed by fructose-bisphosphate aldolase, class I: lpa_00720.
Step 5: Glycerone phosphate <=> D-Glyceraldehyde 3-phosphate. D-Glyceraldehyde 3-phosphate <=> Glycerone phosphate (R01015, EC 5.3.1.1). Catalysed by triosephosphate isomerase (TIM): tpiA (lpa_04062).
Step 6: D-Glyceraldehyde 3-phosphate <=> 3-Phospho-D-glyceroyl phosphate. D-Glyceraldehyde 3-phosphate + Orthophosphate + NAD+ <=> 3-Phospho-D-glyceroyl phosphate + NADH + H+ (R01061, EC 1.2.1.12). Catalysed by glyceraldehyde 3-phosphate dehydrogenase (phosphorylating): gapA (lpa_00210).
Step 7: 3-Phospho-D-glyceroyl phosphate <=> 3-Phospho-D-glycerate. ATP + 3-Phospho-D-glycerate <=> ADP + 3-Phospho-D-glyceroyl phosphate (R01512, EC 2.7.2.3). Catalysed by phosphoglycerate kinase: pgk (lpa_00207).
Step 8: 3-Phospho-D-glycerate <=> 2-Phospho-D-glycerate. 2-Phospho-D-glycerate <=> 3-Phospho-D-glycerate (R01518, EC 5.4.2.12). Catalysed by 2,3-bisphosphoglycerate-independent phosphoglycerate mutase: gpmI (lpa_00757).
Step 9: 2-Phospho-D-glycerate <=> Phosphoenolpyruvate. 2-Phospho-D-glycerate <=> Phosphoenolpyruvate + H2O (R00658, EC 4.2.1.11). Catalysed by enolase 1/2/3: eno (lpa_02974).
Step 10: Phosphoenolpyruvate <=> Pyruvate. ATP + Pyruvate <=> ADP + Phosphoenolpyruvate (R00200, EC 2.7.1.40). Catalysed by pyruvate kinase: pykF (lpa_00206).

Lysine biosynthesis, succinyl-DAP pathway, aspartate => lysine (module M00016, complete in this genome)
Step 1: L-Aspartate <=> 4-Phospho-L-aspartate. ATP + L-Aspartate <=> ADP + 4-Phospho-L-aspartate (R00480, EC 2.7.2.4). Catalysed by bifunctional diaminopimelate decarboxylase / aspartate kinase: lysC (lpa_02617).
Step 2: 4-Phospho-L-aspartate <=> L-Aspartate 4-semialdehyde. L-Aspartate 4-semialdehyde + Orthophosphate + NADP+ <=> 4-Phospho-L-aspartate + NADPH + H+ (R02291, EC 1.2.1.11). Catalysed by aspartate-semialdehyde dehydrogenase: asd (lpa_03300).
Step 3: L-Aspartate 4-semialdehyde <=> (2S,4S)-4-Hydroxy-2,3,4,5-tetrahydrodipicolinate. L-Aspartate 4-semialdehyde + Pyruvate <=> (2S,4S)-4-Hydroxy-2,3,4,5-tetrahydrodipicolinate + H2O (R10147, EC 4.3.3.7). Catalysed by 4-hydroxy-tetrahydrodipicolinate synthase: dapA (lpa_03319).
Step 4: (2S,4S)-4-Hydroxy-2,3,4,5-tetrahydrodipicolinate <=> 2,3,4,5-Tetrahydrodipicolinate. 2,3,4,5-Tetrahydrodipicolinate + NAD+ + H2O <=> (2S,4S)-4-Hydroxy-2,3,4,5-tetrahydrodipicolinate + NADH + H+ (R04198, EC 1.17.1.8). Catalysed by 4-hydroxy-tetrahydrodipicolinate reductase: dapB (lpa_00195). Alternatively: 2,3,4,5-Tetrahydrodipicolinate + NADP+ + H2O <=> (2S,4S)-4-Hydroxy-2,3,4,5-tetrahydrodipicolinate + NADPH + H+ (R04199, EC 1.17.1.8). Catalysed by 4-hydroxy-tetrahydrodipicolinate reductase: dapB.
Step 5: 2,3,4,5-Tetrahydrodipicolinate <=> N-Succinyl-2-L-amino-6-oxoheptanedioate. Succinyl-CoA + 2,3,4,5-Tetrahydrodipicolinate + H2O <=> CoA + N-Succinyl-2-L-amino-6-oxoheptanedioate (R04365, EC 2.3.1.117). Catalysed by 2,3,4,5-tetrahydropyridine-2,6-dicarboxylate N-succinyltransferase: dapD (lpa_01342).
Step 6: N-Succinyl-2-L-amino-6-oxoheptanedioate <=> N-Succinyl-LL-2,6-diaminoheptanedioate. N-Succinyl-LL-2,6-diaminoheptanedioate + 2-Oxoglutarate <=> N-Succinyl-2-L-amino-6-oxoheptanedioate + L-Glutamate (R04475, EC 2.6.1.17). Catalysed by acetylornithine/N-succinyldiaminopimelate aminotransferase: argD (lpa_04351).
Step 7: N-Succinyl-LL-2,6-diaminoheptanedioate <=> LL-2,6-Diaminoheptanedioate. N-Succinyl-LL-2,6-diaminoheptanedioate + H2O <=> Succinate + LL-2,6-Diaminoheptanedioate (R02734, EC 3.5.1.18). Catalysed by succinyl-diaminopimelate desuccinylase: dapE (lpa_01341).
Step 8: LL-2,6-Diaminoheptanedioate <=> meso-2,6-Diaminoheptanedioate (R02735, EC 5.1.1.7). Catalysed by diaminopimelate epimerase: dapF (lpa_00581).
Step 9: meso-2,6-Diaminoheptanedioate <=> L-Lysine. meso-2,6-Diaminoheptanedioate <=> L-Lysine + CO2 (R00451, EC 4.1.1.20). Catalysed by bifunctional diaminopimelate decarboxylase / aspartate kinase: lysC.

Heme biosynthesis, plants and bacteria, glutamate => heme (module M00121, complete in this genome)
Step 1: L-Glutamate <=> L-Glutamyl-tRNA(Glu). tRNA(Glu) + L-Glutamate + ATP <=> L-Glutamyl-tRNA(Glu) + Diphosphate + AMP (R05578, EC 6.1.1.17). Catalysed by glutamyl-tRNA synthetase: glnS (lpa_02766).
Step 2: L-Glutamyl-tRNA(Glu) <=> (S)-4-Amino-5-oxopentanoate. L-Glutamyl-tRNA(Glu) + NADPH + H+ <=> (S)-4-Amino-5-oxopentanoate + tRNA(Glu) + NADP+ (R04109, EC 1.2.1.70). Catalysed by glutamyl-tRNA reductase: lpa_03345.
Step 3: (S)-4-Amino-5-oxopentanoate <=> 5-Aminolevulinate. 5-Aminolevulinate <=> (S)-4-Amino-5-oxopentanoate (R02272, EC 5.4.3.8). Catalysed by glutamate-1-semialdehyde 2,1-aminomutase: hemL (lpa_02231).
Step 4: 5-Aminolevulinate <=> Porphobilinogen. 2 5-Aminolevulinate <=> Porphobilinogen + 2 H2O (R00036, EC 4.2.1.24). Catalysed by porphobilinogen synthase: hemB (lpa_02613).
Step 5: Porphobilinogen <=> Hydroxymethylbilane. 4 Porphobilinogen + H2O <=> Hydroxymethylbilane + 4 Ammonia (R00084, EC 2.5.1.61). Catalysed by hydroxymethylbilane synthase: hemC (lpa_03992).
Step 6: Hydroxymethylbilane <=> Uroporphyrinogen III. Hydroxymethylbilane <=> Uroporphyrinogen III + H2O (R03165, EC 4.2.1.75). Catalysed by uroporphyrinogen-III synthase: hemD (lpa_03993).
Step 7: Uroporphyrinogen III <=> Coproporphyrinogen III. Uroporphyrinogen III <=> Coproporphyrinogen III + 4 CO2 (R03197, EC 4.1.1.37). Catalysed by uroporphyrinogen decarboxylase: hemE (lpa_02960).
Step 8: Coproporphyrinogen III <=> Protoporphyrinogen IX. Coproporphyrinogen III + Oxygen <=> Protoporphyrinogen IX + 2 CO2 + 2 H2O (R03220, EC 1.3.3.3). Catalysed by coproporphyrinogen III oxidase: hemF (lpa_01883).
Step 9: Protoporphyrinogen IX <=> Protoporphyrin. Protoporphyrinogen IX + 3 Acceptor <=> Protoporphyrin + 3 Reduced acceptor (R12605, EC 1.3.99.-). Catalysed by protoporphyrinogen IX oxidase: lpa_02235.
Step 10: Protoporphyrin <=> Heme. Protoporphyrin + Fe2+ <=> Heme + 2 H+ (R00310, EC 4.98.1.1). Catalysed by protoporphyrin/coproporphyrin ferrochelatase: hemH (lpa_00661).

Pimeloyl-ACP biosynthesis, BioC-BioH pathway, malonyl-ACP => pimeloyl-ACP (module M00572, complete in this genome)
Step 1: Malonyl-[acyl-carrier protein] <=> Malonyl-[acp] methyl ester. S-Adenosyl-L-methionine + Malonyl-[acyl-carrier protein] <=> S-Adenosyl-L-homocysteine + Malonyl-[acp] methyl ester (R09543, EC 2.1.1.197). Catalysed by malonyl-CoA O-methyltransferase: bioC (lpa_03340).
Step 2: Malonyl-[acp] methyl ester <=> 3-Ketoglutaryl-[acp] methyl ester. Malonyl-[acp] methyl ester + Malonyl-[acyl-carrier protein] <=> 3-Ketoglutaryl-[acp] methyl ester + CO2 + Acyl-carrier protein (R10115, EC 2.3.1.179, 2.3.1.41). Catalysed by 3-oxoacyl-[acyl-carrier-protein] synthase I: fabFc, fabFn; 3-oxoacyl-[acyl-carrier-protein] synthase II: fabB, lpa_02821.
Step 3: 3-Ketoglutaryl-[acp] methyl ester <=> 3-Hydroxyglutaryl-[acp] methyl ester. 3-Ketoglutaryl-[acp] methyl ester + NADPH + H+ <=> 3-Hydroxyglutaryl-[acp] methyl ester + NADP+ (R10116, EC 1.1.1.100). Catalysed by 3-oxoacyl-[acyl-carrier protein] reductase: lpa_02052, lpa_03207.
Step 4: 3-Hydroxyglutaryl-[acp] methyl ester <=> Enoylglutaryl-[acp] methyl ester. 3-Hydroxyglutaryl-[acp] methyl ester <=> Enoylglutaryl-[acp] methyl ester + H2O (R10117, EC 4.2.1.59). Catalysed by 3-hydroxyacyl-[acyl-carrier-protein] dehydratase: lpa_00768.
